Cardiolipin Biosynthesis CL(11:0/13:0/a-15:0/i-18:0) (PW259916)

Organism: Mus musculus
Category: Metabolic
Propagated by homology from PW185416

Description:
Cardiolipin (CL) is an important component of the inner mitochondrial membrane where it constitutes about 20% of the total lipid composition. It is essential for the optimal function of numerous enzymes that are involved in mitochondrial energy metabolism (Wikipedia). Cardiolipin biosynthesis occurs mainly in the mitochondria, but there also exists an alternative synthesis route for CDP-diacylglycerol that takes place in the endoplasmic reticulum. This second route may supplement this pathway. All membrane-localized enzymes are coloured dark green in the image. First, dihydroxyacetone phosphate (or glycerone phosphate) from glycolysis is used by the cytosolic enzyme glycerol-3-phosphate dehydrogenase [NAD(+)] to synthesize sn-glycerol 3-phosphate. Second, the mitochondrial outer membrane enzyme glycerol-3-phosphate acyltransferase esterifies an acyl-group to the sn-1 position of sn-glycerol 3-phosphate to form 1-acyl-sn-glycerol 3-phosphate (lysophosphatidic acid or LPA). Third, the enzyme 1-acyl-sn-glycerol-3-phosphate acyltransferase converts LPA into phosphatidic acid (PA or 1,2-diacyl-sn-glycerol 3-phosphate) by esterifying an acyl-group to the sn-2 position of the glycerol backbone. PA is then transferred to the inner mitochondrial membrane to continue cardiolipin synthesis. Fourth, magnesium-dependent phosphatidate cytidylyltransferase catalyzes the conversion of PA into CDP-diacylglycerol. Fifth, CDP-diacylglycerol--glycerol-3-phosphate 3-phosphatidyltransferase synthesizes phosphatidylglycerophosphate (PGP). Sixth, phosphatidylglycerophosphatase and protein-tyrosine phosphatase dephosphorylates PGP to form phosphatidylglycerol (PG). Last, cardiolipin synthase catalyzes the synthesis of cardiolipin by transferring a phosphatidyl group from a second CDP-diacylglycerol to PG. It requires a divalent metal cation cofactor.

Reactions among these elements:
1. Dihydroxyacetone phosphate + NADH => Glycerol 3-phosphate + NAD; enzyme: Glycerol-3-phosphate dehydrogenase [NAD(+)], cytoplasmic (Gpd1)

Proteins:
Glycerol-3-phosphate dehydrogenase [NAD(+)], cytoplasmic (Gpd1, P13707); Glycerol-3-phosphate dehydrogenase [NAD(+)], cytoplasmic (Gpd1, Q5DTS5); 1-Acyl-sn-glycerol-3-phosphate acyltransferase epsilon (Agpat5, Q9D1E8); 1-acyl-sn-glycerol-3-phosphate acyltransferase epsilon (Agpat5, Q8CGN6); Phosphatidate cytidylyltransferase 2 (Cds2, Q99L43); Phosphatidate cytidylyltransferase 2 (Cds2, Q6NSU1); CDP-diacylglycerol--glycerol-3-phosphate 3-phosphatidyltransferase, mitochondrial (Pgs1, Q8BHF7); CDP-diacylglycerol--glycerol-3-phosphate 3-phosphatidyltransferase, mitochondrial (Pgs1, Q8R4R7); Phosphatidylglycerophosphatase and protein-tyrosine phosphatase 1 (Ptpmt1, Q66GT5); Phosphatidylglycerophosphatase and protein-tyrosine phosphatase 1 (Ptpmt1, Q9D622); Glycerol-3-phosphate acyltransferase; Cardiolipin synthase

Genes in the diagram:
Gpam, Crls1

Metabolites:
CDP-DG(a-15:0/i-18:0); Coenzyme A; Cytidine monophosphate; Cytidine triphosphate; Dihydroxyacetone phosphate; Glycerol 3-phosphate; Hydrogen Ion; NAD; NADH; PG(16:0/16:0); Phosphate; Pyrophosphate; Tridecanoyl-CoA; Undecanoyl-CoA; Water